SRR9220536.asm1 (Gibbons-Lab/2021_microbiome_course_data): penicillin breakdown
Organism: an organism or community that the file does not name
3 reactions and 4 genes.
The model file names no subsystems; reactions are grouped by the subsystem or pathway that their identifiers have in BiGG, VMH, KEGG or MetaCyc, so a group may be only a fragment of its pathway.

1. 6 aminopenicillanic acid transport via outer membrane porin
   6 Aminopenicillanic acid [extracellular space] <=> 6 Aminopenicillanic acid [periplasm]
   Genes: k141_208_131 or k141_34_86 or k141_70_148 or k141_76_69
   MetaNetX MNXR95094

2. Penicillin Amidase, EC 3.5.1.11
   H2O + Penicillin G C16H18N2O4S <=> 6 Aminopenicillanic acid + Phenylacetic acid  (periplasm)
   KEGG R04103; MetaNetX MNXR102481

3. Penicillin transport via outer membrane porin
   Penicillin G C16H18N2O4S [extracellular space] <=> Penicillin G C16H18N2O4S [periplasm]
   Genes: k141_208_131 or k141_34_86 or k141_70_148 or k141_76_69
   MetaNetX MNXR102484

Genes: k141_208_131, k141_34_86, k141_70_148, k141_76_69